Path2Models BMID000000141040: Histidine metabolism
Organism: Salinibacter ruber (strain DSM 13855 / M31)
17 reactions and 28 genes.
The model assigns no subsystems; reactions are grouped by the KEGG pathway of their KEGG reaction, so a group may be only a fragment of its pathway. Arrows are two-way because the pipeline did not curate directions.

reaction | equation | compartment | EC | gene rule | PMID
N-Methylhistamine:oxygen oxidoreductase (deaminating) (copper-containing) | H2O + N(tele)-methylhistaminium + dioxygen <=> NH4(+) + hydrogen peroxide + 1-methylimidazole-4-acetaldehyde | intracellular | 1.4.3.4 | SRU_0427 | -
L-histidine ammonia-lyase (urocanate-forming) | NH4(+) + trans-urocanate <=> L-histidine zwitterion | intracellular | 4.3.1.3 | SRU_0722 or MetaCyc_GCIK_2535_MONOMER | -
L-histidinal:NAD+ oxidoreductase | H2O + L-histidinal + NAD(+) <=> 2 H(+) + NADH(2-) + L-histidine zwitterion | intracellular | 1.1.1.23 | SRU_2127 or MetaCyc_GCIK_2509_MONOMER | -
S-adenosyl-L-methionine:L-histidine N-methyltransferase | H(+) + S-adenosyl-L-homocysteine + N(pros)-methyl-L-histidine <=> L-histidine zwitterion + S-adenosyl-L-methionine | intracellular | 2.1.1.- | SRU_1592 or SRU_2416 | -
Imidazole acetaldehyde:NAD+ oxidoreductase | 2 H(+) + NADH(2-) + imidazole-4-acetate <=> imidazole-4-acetaldehyde + H2O + NAD(+) | intracellular | 1.2.1.3 | SRU_1228 or SRU_1456 or SRU_1782 or MetaCyc_GCIK_1112_MONOMER or MetaCyc_GCIK_2056_MONOMER | -
L-Histidinol:NAD+ oxidoreductase | H(+) + NADH(2-) + L-histidinal <=> L-histidinol(1+) + NAD(+) | intracellular | 1.1.1.23 | SRU_2127 or MetaCyc_GCIK_2509_MONOMER | -
L-Histidinol-phosphate phosphohydrolase | L-histidinol(1+) + phosphate <=> L-histidinol phosphate(1-) + H2O | intracellular | 3.1.3.15 | - | -
5-Amino-2-oxopentanoate:2-oxoglutarate aminotransferase | 3-(imidazol-4-yl)-2-oxopropyl phosphate(2-) + L-glutamate <=> L-histidinol phosphate(1-) + 2-oxoglutarate | intracellular | 2.6.1.9 | SRU_2128 or MetaCyc_GCIK_2508_MONOMER | -
1-(5-phospho-D-ribosyl)-ATP:diphosphate phospho-alpha-D-ribosyl-transferase | ATP + 5-phosphoribosyl diphosphate <=> diphosphate(3-) + 1-(5-phospho-D-ribosyl)-ATP | intracellular | 2.4.2.17 | SRU_0727 or MetaCyc_GCIK_2511_MONOMER | -
Phosphoribosyl-ATP pyrophosphohydrolase | H(+) + diphosphate(3-) + 1-(5-phosphoribosyl)-5'-AMP <=> 1-(5-phospho-D-ribosyl)-ATP + H2O | intracellular | 3.6.1.31 | SRU_0728 | -
D-erythro-1-(Imidazol-4-yl)glycerol 3-phosphate hydro-lyase | 3-(imidazol-4-yl)-2-oxopropyl phosphate(2-) + H2O <=> D-erythro-1-(imidazol-4-yl)glycerol 3-phosphate(2-) | intracellular | 4.2.1.19 | SRU_1559 or MetaCyc_GCIK_2507_MONOMER | -
R04558 | H(+) + D-erythro-1-(imidazol-4-yl)glycerol 3-phosphate(2-) + 5-amino-1-(5-phospho-D-ribosyl)imidazole-4-carboxamide(2-) + L-glutamate <=> 5-[(5-phospho-1-deoxy-D-ribulos-1-ylimino)methylamino]-1-(5-phospho-D-ribosyl)imidazole-4-carboxamide + L-glutamine zwitterion | intracellular | 2.4.2.-, 4.1.3.- | SRU_1565 or SRU_1561 or MetaCyc_GCIK_2510_MONOMER or MetaCyc_GCIK_2512_MONOMER | -
N-(5'-Phospho-D-ribosylformimino)-5-amino-1- (5''-phospho-D-ribosyl)-4-imidazolecarboxamide ketol-isomerase | 1-(5-phospho-D-ribosyl)-5-[(5-phospho-D-ribosylamino)methylideneamino]imidazole-4-carboxamide(4-) <=> 5-[(5-phospho-1-deoxy-D-ribulos-1-ylimino)methylamino]-1-(5-phospho-D-ribosyl)imidazole-4-carboxamide | intracellular | 5.3.1.16 | SRU_1564 or MetaCyc_GCIK_2506_MONOMER | -
1-(5-phospho-D-ribosyl)-AMP 1,6-hydrolase | 1-(5-phospho-D-ribosyl)-5-[(5-phospho-D-ribosylamino)methylideneamino]imidazole-4-carboxamide(4-) <=> 1-(5-phosphoribosyl)-5'-AMP + H2O | intracellular | 3.5.4.19 | SRU_1018 or MetaCyc_GCIK_2513_MONOMER or MetaCyc_GCIK_2514_MONOMER | -
4-imidazolone-5-propanoate amidohydrolase | H(+) + H2O + 4-Imidazolone-5-propanoate <=> H(+) + N-formimidoyl-L-glutamate(1-) | intracellular | 3.5.2.7 | - | -
N-Formimino-L-glutamate formiminohydrolase | H2O + N-formimidoyl-L-glutamate(1-) <=> formamide + L-glutamate | intracellular | 3.5.3.8 | - | -
4,5-Dihydro-4-oxo-5-imidazolepropanoate hydro-lyase | H(+) + 4-Imidazolone-5-propanoate <=> H(+) + H2O + trans-urocanate | intracellular | 4.2.1.49 | - | -

Genes: SRU_0722, MetaCyc_GCIK_2535_MONOMER, SRU_1228, SRU_1456, SRU_1782, MetaCyc_GCIK_1112_MONOMER, MetaCyc_GCIK_2056_MONOMER, SRU_0427, SRU_0727, MetaCyc_GCIK_2511_MONOMER, SRU_2127, MetaCyc_GCIK_2509_MONOMER, SRU_2128, MetaCyc_GCIK_2508_MONOMER, SRU_1559, MetaCyc_GCIK_2507_MONOMER, SRU_1564, MetaCyc_GCIK_2506_MONOMER, SRU_1018, MetaCyc_GCIK_2513_MONOMER, MetaCyc_GCIK_2514_MONOMER, SRU_0728, SRU_1565, SRU_1561, MetaCyc_GCIK_2510_MONOMER, MetaCyc_GCIK_2512_MONOMER, SRU_1592, SRU_2416